Cardiolipin Biosynthesis CL(18:1(9Z)/16:0/18:1(9Z)/22:5(7Z,10Z,13Z,16Z,19Z)) (SMP0070795, PW071811)

Organism: Mus musculus
Category: Metabolite Pathway / Metabolic
Propagated by homology from SMP0028899

Description
Cardiolipin (CL) is an important component of the inner mitochondrial membrane where it constitutes about 20% of the total lipid composition. It is essential for the optimal function of numerous enzymes that are involved in mitochondrial energy metabolism (Wikipedia). Cardiolipin biosynthesis occurs mainly in the mitochondria, but there also exists an alternative synthesis route for CDP-diacylglycerol that takes place in the endoplasmic reticulum. This second route may supplement this pathway. All membrane-localized enzymes are coloured dark green in the image. First, dihydroxyacetone phosphate (or glycerone phosphate) from glycolysis is used by the cytosolic enzyme glycerol-3-phosphate dehydrogenase [NAD(+)] to synthesize sn-glycerol 3-phosphate. Second, the mitochondrial outer membrane enzyme glycerol-3-phosphate acyltransferase esterifies an acyl-group to the sn-1 position of sn-glycerol 3-phosphate to form 1-acyl-sn-glycerol 3-phosphate (lysophosphatidic acid or LPA). Third, the enzyme 1-acyl-sn-glycerol-3-phosphate acyltransferase converts LPA into phosphatidic acid (PA or 1,2-diacyl-sn-glycerol 3-phosphate) by esterifying an acyl-group to the sn-2 position of the glycerol backbone. PA is then transferred to the inner mitochondrial membrane to continue cardiolipin synthesis. Fourth, magnesium-dependent phosphatidate cytidylyltransferase catalyzes the conversion of PA into CDP-diacylglycerol. Fifth, CDP-diacylglycerol--glycerol-3-phosphate 3-phosphatidyltransferase synthesizes phosphatidylglycerophosphate (PGP). Sixth, phosphatidylglycerophosphatase and protein-tyrosine phosphatase dephosphorylates PGP to form phosphatidylglycerol (PG). Last, cardiolipin synthase catalyzes the synthesis of cardiolipin by transferring a phosphatidyl group from a second CDP-diacylglycerol to PG. It requires a divalent metal cation cofactor.

Proteins
Glycerol-3-phosphate acyltransferase 1, mitochondrial (Gpam, Q61586); Phosphatidylglycerophosphatase and protein-tyrosine phosphatase 1 (Ptpmt1, Q66GT5); CDP-diacylglycerol--glycerol-3-phosphate 3-phosphatidyltransferase, mitochondrial (Pgs1, Q8BHF7); Phosphatidate cytidylyltransferase 2 (Cds2, Q99L43); 1-acyl-sn-glycerol-3-phosphate acyltransferase epsilon (Agpat5, Q9D1E8); Cardiolipin synthase (CMP-forming) (Crls1, Q80ZM8); Glycerol-3-phosphate dehydrogenase [NAD(+)], cytoplasmic (Gpd1, P13707)

Metabolites
CDP-DG(18:1(9Z)/16:0); CDP-DG(18:1(9Z)/22:5(7Z,10Z,13Z,16Z,19Z)); CL(18:1(9Z)/16:0/18:1(9Z)/22:5(7Z,10Z,13Z,16Z,19Z)); Coenzyme A; Cytidine monophosphate; Cytidine triphosphate; Dihydroxyacetone phosphate; Glycerol 3-phosphate; Hydrogen Ion; LPA(18:1(9Z)/0:0); NAD; NADH; Oleoyl-CoA; PA(18:1(9Z)/16:0); PG(18:1(9Z)/16:0); PGP(18:1(9Z)/16:0); Palmityl-CoA; Phosphate; Pyrophosphate; Water

Reactions and transport
1. NADH + Dihydroxyacetone phosphate + Hydrogen Ion => NAD + Glycerol 3-phosphate; catalyst: Glycerol-3-phosphate dehydrogenase [NAD(+)], cytoplasmic (Gpd1)
2. Oleoyl-CoA + Glycerol 3-phosphate => Coenzyme A + LPA(18:1(9Z)/0:0); catalyst: Glycerol-3-phosphate acyltransferase 1, mitochondrial (Gpam)
3. LPA(18:1(9Z)/0:0) + Palmityl-CoA => Coenzyme A + PA(18:1(9Z)/16:0); catalyst: 1-acyl-sn-glycerol-3-phosphate acyltransferase epsilon (Agpat5)
4. Transport: PA(18:1(9Z)/16:0) [Mitochondrial Outer Membrane] => PA(18:1(9Z)/16:0) [Mitochondrial Inner Membrane]
5. PA(18:1(9Z)/16:0) + Cytidine triphosphate => CDP-DG(18:1(9Z)/16:0) + Pyrophosphate; catalyst: Phosphatidate cytidylyltransferase 2 (Cds2); EC 2.7.7.41
6. CDP-DG(18:1(9Z)/16:0) + Glycerol 3-phosphate => Cytidine monophosphate + PGP(18:1(9Z)/16:0); catalyst: CDP-diacylglycerol--glycerol-3-phosphate 3-phosphatidyltransferase, mitochondrial (Pgs1); EC 2.7.8.5
7. PGP(18:1(9Z)/16:0) + Water => PG(18:1(9Z)/16:0) + Phosphate; catalyst: Phosphatidylglycerophosphatase and protein-tyrosine phosphatase 1 (Ptpmt1)
8. CDP-DG(18:1(9Z)/22:5(7Z,10Z,13Z,16Z,19Z)) + PG(18:1(9Z)/16:0) => Cytidine monophosphate + CL(18:1(9Z)/16:0/18:1(9Z)/22:5(7Z,10Z,13Z,16Z,19Z)); catalyst: Cardiolipin synthase (CMP-forming) (Crls1)

Linked pathways
Glycolysis via Dihydroxyacetone phosphate

References
PMID 22409430